One subsystem of KBase model GCF_000019225.1, a genome-scale metabolic model of Cellvibrio japonicus Ueda107: 3 reactions and 3 genes.
The model file names no subsystems; reactions are grouped by the subsystem or pathway that their identifiers have in BiGG, VMH, KEGG or MetaCyc, so a group may be only a fragment of its pathway.

1. UDP-N-acetylmuramate:L-alanine ligase (ADP-forming), EC 6.3.2.8
   ATP + L-Alanine + UDP-MurNAc -> ADP + Phosphate + H+ + UDP-N-acetylmuramoyl-L-alanine  (cytosol)
   Genes: CJA_RS14075
   KEGG R03193

2. UDP-N-acetylmuramoyl-L-alanine:D-glutamate ligase(ADP-forming), EC 6.3.2.9
   ATP + D-Glutamate + UDP-N-acetylmuramoyl-L-alanine -> ADP + Phosphate + H+ + UDP-N-acetylmuramoyl-L-alanyl-D-glutamate  (cytosol)
   Genes: CJA_RS14090
   KEGG R02783

3. glutamate racemase, EC 5.1.1.3
   L-Glutamate <-> D-Glutamate  (cytosol)
   Genes: CJA_RS10620
   KEGG R00260

Subsystem: D-Glutamine and D-glutamate metabolism